One subsystem of AGORA2 Escherichia coli DEC11B, a genome-scale metabolic model of Escherichia coli DEC11B, version 2.01: 23 reactions and 21 genes.

1. Carbamoyl-Phosphate Synthase (Glutamine-Hydrolysing), EC 6.3.5.5
   2 ATP + L-glutamine + Water + Bicarbonate -> 2 ADP + Carbamoyl phosphate + L-glutamate + 2 proton + hydrogenphosphate  (cytosol)
   Genes: 868187.3.5104_4.peg or 868187.3.5105_1.peg
   Rhea 18636; KEGG R00575; MetaNetX MNXR96485

2. aspartate carbamoyltransferase, EC 2.1.3.2
   L-aspartate + Carbamoyl phosphate -> N-Carbamoyl-L-aspartate + proton + hydrogenphosphate  (cytosol)
   Genes: 868187.3.4932_5.peg
   Rhea 20016; KEGG R01397; MetaNetX MNXR96080

3. Dihydroorotase, EC 3.5.2.3
   (S)-dihydroorotate + Water <-> N-Carbamoyl-L-aspartate + proton  (cytosol)
   Genes: 868187.3.1143_6.peg
   Rhea 24299; KEGG R01993; MetaNetX MNXR97428

4. CTP Synthase (Glutamine), EC 6.3.4.2
   ATP + L-glutamine + Water + UTP -> ADP + CTP + L-glutamate + 2 proton + hydrogenphosphate  (cytosol)
   Genes: 868187.3.3193_19.peg
   Rhea 26429; KEGG R00573; MetaNetX MNXR96945

5. dihydoorotic acid dehydrogenase (quinone8), EC 1.3.5.2
   (S)-dihydroorotate + Ubiquinone-8 -> Orotate + Ubiquinol-8  (cytosol)
   Genes: 868187.3.976_12.peg
   MetaNetX MNXR68704

6. Orotidine-5-phosphate pyrophosphate phosphoribosyltransferase, EC 2.4.2.10
   Orotate + 5-Phospho-alpha-D-ribose 1-diphosphate -> Orotidine 5-phosphate + Diphosphate  (cytosol)
   Genes: 868187.3.4237_13.peg
   MetaNetX MNXR69599

7. Orotidine-5-Phosphate Decarboxylase, EC 4.1.1.23
   proton + Orotidine 5-phosphate -> Carbon dioxide + UMP  (cytosol)
   Genes: 868187.3.1503_14.peg
   Rhea 11599; KEGG R00965; MetaNetX MNXR102190

8. dihydroorotic acid (menaquinone-8), EC 1.3.5.2
   (S)-dihydroorotate + Menaquinone 8 -> Menaquinol 8 + Orotate  (cytosol)
   Genes: 868187.3.976_12.peg
   MetaNetX MNXR26702

9. Uridine Kinase (ATP:Uridine), EC 2.7.1.213, 2.7.1.48
   ATP + Uridine -> ADP + proton + UMP  (cytosol)
   Genes: BD59_RS12990 or WP_001295424.1 or (BD59_RS09425 or WP_000808376.1)
   KEGG R00964; MetaNetX MNXR105162

10. cytidine kinase (dCTP:Cytidine), EC 2.7.1.48
   Cytidine + dCTP -> CMP + dCDP + proton  (cytosol)
   Genes: BD59_RS12990 or (WP_000808376.1 or BD59_RS09425)
   MetaNetX MNXR73903

11. cytidine kinase (dUTP:Cytidine), EC 2.7.1.48
   Cytidine + dUTP -> CMP + dUDP + proton  (cytosol)
   Genes: BD59_RS12990 or (WP_000808376.1 or BD59_RS09425)
   MetaNetX MNXR73904

12. cytidine kinase (dATP:Cytidine), EC 2.7.1.48
   Cytidine + dATP -> CMP + dADP + proton  (cytosol)
   Genes: BD59_RS12990 or (WP_000808376.1 or BD59_RS09425)
   MetaNetX MNXR59265

13. cytidine kinase (dGTP:Cytidine), EC 2.7.1.48
   Cytidine + dGTP -> CMP + dGDP + proton  (cytosol)
   Genes: BD59_RS12990 or (BD59_RS09425 or WP_000808376.1)
   MetaNetX MNXR73843

14. cytidine kinase (dTTP:Cytidine), EC 2.7.1.48
   Cytidine + dTTP -> CMP + dTDP + proton  (cytosol)
   Genes: BD59_RS12990 or (WP_000808376.1 or BD59_RS09425)
   MetaNetX MNXR73844

15. uridine kinase (GTP:Uridine), EC 2.7.1.48
   GTP + Uridine -> GDP + proton + UMP  (cytosol)
   Genes: BD59_RS12990 or WP_001295424.1 or (BD59_RS09425 or WP_000808376.1)
   KEGG R00968; MetaNetX MNXR105163

16. uridine kinase (ITP:Uridine), EC 2.7.1.48
   ITP(3-) + Uridine -> proton + IDP(3-) + UMP  (cytosol)
   Genes: BD59_RS12990 or WP_001295424.1 or (BD59_RS09425 or WP_000808376.1)
   KEGG R00970; MetaNetX MNXR105164

17. uridine kinase (UTP:Uridine), EC 2.7.1.48
   Uridine + UTP -> proton + UDP + UMP  (cytosol)
   Genes: BD59_RS12990 or (WP_000808376.1 or BD59_RS09425)
   MetaNetX MNXR73712

18. uridine kinase (dCTP:Uridine), EC 2.7.1.48
   dCTP + Uridine -> dCDP + proton + UMP  (cytosol)
   Genes: BD59_RS12990 or (WP_000808376.1 or BD59_RS09425)
   MetaNetX MNXR73895

19. uridine kinase (dUTP:Uridine), EC 2.7.1.48
   dUTP + Uridine -> dUDP + proton + UMP  (cytosol)
   Genes: BD59_RS12990 or (BD59_RS09425 or WP_000808376.1)
   MetaNetX MNXR73896

20. uridine kinase (dATP:Uridine), EC 2.7.1.48
   dATP + Uridine -> dADP + proton + UMP  (cytosol)
   Genes: BD59_RS12990 or (BD59_RS09425 or WP_000808376.1)
   MetaNetX MNXR59266

21. uridine kinase (dGTP:Uridine), EC 2.7.1.48
   dGTP + Uridine -> dGDP + proton + UMP  (cytosol)
   Genes: BD59_RS12990 or (BD59_RS09425 or WP_000808376.1)
   MetaNetX MNXR73814

22. uridine kinase (dTTP:Uridine), EC 2.7.1.48
   dTTP + Uridine -> dTDP + proton + UMP  (cytosol)
   Genes: BD59_RS12990 or (WP_000808376.1 or BD59_RS09425)
   MetaNetX MNXR73845

23. yUMP synthetase, EC 4.2.1.70
   alpha-D-Ribose 5-phosphate + uracil <-> Water + Pseudouridine 5-phosphate  (cytosol)
   Genes: (BD59_RS07010 and BD59_RS11830) or (BD59_RS10315 and (BD59_RS18960 or WP_000846343.1) and BD59_RS12450 and BD59_RS00440 and BD59_RS17525 and BD59_RS18230)
   MetaNetX MNXR70083

Genes: 868187.3.4932_5.peg, 868187.3.5104_4.peg, 868187.3.5105_1.peg, 868187.3.3193_19.peg, 868187.3.976_12.peg, 868187.3.1143_6.peg, 868187.3.1503_14.peg, 868187.3.4237_13.peg, BD59_RS12990, WP_001295424.1, BD59_RS09425, WP_000808376.1, BD59_RS07010, BD59_RS11830, BD59_RS10315, BD59_RS18960, WP_000846343.1, BD59_RS12450, BD59_RS00440, BD59_RS17525, BD59_RS18230

Subsystem: Pyrimidine synthesis